A KEGG organism pathway
Organism: Microbacterium sp. RG1 (Prokaryotes > Bacteria > Actinomycetota > Microbacterium)
Genes are placed on KEGG's reference pathway by orthology. The organism may not use every step.
Only part of this genome's gene assignments is listed here.

Reaction sequence 1 (genes listed for only part of it)
1. 5-Phospho-alpha-D-ribose 1-diphosphate <=> 1-(5-Phospho-D-ribosyl)-ATP. Reaction R01071.
2. 1-(5-Phospho-D-ribosyl)-ATP => Phosphoribosyl-AMP. 1-(5-Phospho-D-ribosyl)-ATP + H2O <=> Phosphoribosyl-AMP + Diphosphate (R04035, EC 3.6.1.31). Catalysed by phosphoribosyl-ATP pyrophosphohydrolase: EHF32_04345.
3. Phosphoribosyl-AMP => 5-(5-Phospho-D-ribosylaminoformimino)-1-(5-phosphoribosyl)-imidazole-4-carboxamide. Phosphoribosyl-AMP + H2O <=> 5-(5-Phospho-D-ribosylaminoformimino)-1-(5-phosphoribosyl)-imidazole-4-carboxamide (R04037, EC 3.5.4.19). Catalysed by phosphoribosyl-AMP cyclohydrolase: hisI (EHF32_04360).
4. 5-(5-Phospho-D-ribosylaminoformimino)-1-(5-phosphoribosyl)-imidazole-4-carboxamide <=> N-(5'-Phospho-D-1'-ribulosylformimino)-5-amino-1-(5''-phospho-D-ribosyl)-4-imidazolecarboxamide (R04640, EC 5.3.1.16). Catalysed by phosphoribosyl isomerase A: priA (EHF32_02140).
5. N-(5'-Phospho-D-1'-ribulosylformimino)-5-amino-1-(5''-phospho-D-ribosyl)-4-imidazolecarboxamide => D-erythro-1-(Imidazol-4-yl)glycerol 3-phosphate. N-(5'-Phospho-D-1'-ribulosylformimino)-5-amino-1-(5''-phospho-D-ribosyl)-4-imidazolecarboxamide + L-Glutamine <=> D-erythro-1-(Imidazol-4-yl)glycerol 3-phosphate + 1-(5'-Phosphoribosyl)-5-amino-4-imidazolecarboxamide + L-Glutamate (R04558, EC 4.3.2.10). Catalysed by imidazole glycerol-phosphate synthase subunit HisF: hisF (EHF32_04355); imidazole glycerol-phosphate synthase subunit HisH: hisH (EHF32_02135).
6. D-erythro-1-(Imidazol-4-yl)glycerol 3-phosphate => 3-(Imidazol-4-yl)-2-oxopropyl phosphate. D-erythro-1-(Imidazol-4-yl)glycerol 3-phosphate <=> 3-(Imidazol-4-yl)-2-oxopropyl phosphate + H2O (R03457, EC 4.2.1.19). Catalysed by imidazoleglycerol-phosphate dehydratase: hisB (EHF32_02130).
7. 3-(Imidazol-4-yl)-2-oxopropyl phosphate <=> L-Histidinol phosphate. Reaction R03243.
8. L-Histidinol phosphate => L-Histidinol. L-Histidinol phosphate + H2O <=> L-Histidinol + Orthophosphate (R03013, EC 3.1.3.15). Catalysed by histidinol-phosphatase: EHF32_05830.
9. L-Histidinol => L-Histidinal. L-Histidinol + NAD+ <=> L-Histidinal + NADH + H+ (R03012, EC 1.1.1.23). Catalysed by histidinol dehydrogenase: hisD (EHF32_02980).
10. L-Histidinal => L-Histidine. L-Histidinal + H2O + NAD+ <=> L-Histidine + NADH + H+ (R01163, EC 1.1.1.23). Catalysed by histidinol dehydrogenase: hisD.

The pathway described above: Histidine metabolism - Microbacterium sp. RG1
KEGG pathway mice00340
Class: Metabolism > Amino acid metabolism

Modules complete in this genome
- Histidine biosynthesis, PRPP => histidine (M00026)
